Metabolic pathways - Verrucomicrobium sp. GAS474 (part 4 of 6)
KEGG pathway veg01100
Organism: Verrucomicrobium sp. GAS474 (Prokaryotes > Bacteria > Verrucomicrobiota > Verrucomicrobium)
The steps and any description are KEGG's general ones. This genome's genes are matched to them by orthology.

Purine degradation, xanthine => urea (module M00546, partly present)
4) 5-Hydroxy-2-oxo-4-ureido-2,5-dihydro-1H-imidazole-5-carboxylate <=> (S)-Allantoin. 5-Hydroxy-2-oxo-4-ureido-2,5-dihydro-1H-imidazole-5-carboxylate <=> (S)-Allantoin + CO2 (R06604, EC 4.1.1.97). Catalysed by 2-oxo-4-hydroxy-4-carboxy-5-ureidoimidazoline decarboxylase: SAMN05444156_1218.
5) (S)-Allantoin <=> Allantoate. (S)-Allantoin + H2O <=> Allantoate (R02425, EC 3.5.2.5). Catalysed by allantoinase: SAMN05444156_1063.
6) Allantoate <=> Urea. Reaction R02422. No gene is listed for this step.

Semi-phosphorylative Entner-Doudoroff pathway, gluconate => glycerate-3P (module M00308, partly present)
1) D-Gluconic acid <=> 2-Dehydro-3-deoxy-D-gluconate. Reaction R01538. No gene is listed for this step.
2) 2-Dehydro-3-deoxy-D-gluconate <=> 2-Dehydro-3-deoxy-6-phospho-D-gluconate. ATP + 2-Dehydro-3-deoxy-D-gluconate <=> ADP + 2-Dehydro-3-deoxy-6-phospho-D-gluconate (R01541, EC 2.7.1.45). Catalysed by 2-dehydro-3-deoxygluconokinase: SAMN05444156_0096.
3) 2-Dehydro-3-deoxy-6-phospho-D-gluconate <=> D-Glyceraldehyde 3-phosphate + Pyruvate (R05605, EC 4.1.2.14). Catalysed by 2-dehydro-3-deoxyphosphogluconate aldolase / (4S)-4-hydroxy-2-oxoglutarate aldolase: SAMN05444156_0095, SAMN05444156_1275.
4) D-Glyceraldehyde 3-phosphate <=> 3-Phospho-D-glyceroyl phosphate. Reaction R01061 (SAMN05444156_2657), as in step 6 of module M00001.
5) 3-Phospho-D-glyceroyl phosphate <=> 3-Phospho-D-glycerate. Reaction R01512 (SAMN05444156_2656), as in step 7 of module M00001.

Adenine ribonucleotide degradation, AMP => Urate (module M00958, partly present)
1) AMP <=> IMP. Reaction R00181. No gene is listed for this step.
2) IMP <=> Inosine. Reaction R01126. No gene is listed for this step.
3) From the substrate of step 1: AMP <=> Adenosine. Reaction R00183. No gene is listed for this step.
4) Adenosine <=> Inosine. Adenosine + H2O <=> Inosine + Ammonia (R01560, EC 3.5.4.4). Catalysed by purine-nucleoside/S-methyl-5'-thioadenosine phosphorylase / adenosine deaminase: SAMN05444156_2254.
5) Inosine <=> Hypoxanthine. Inosine + Orthophosphate <=> Hypoxanthine + alpha-D-Ribose 1-phosphate (R01863, EC 2.4.2.1). Catalysed by purine-nucleoside/S-methyl-5'-thioadenosine phosphorylase / adenosine deaminase: SAMN05444156_2254.
6) Hypoxanthine <=> Xanthine. Hypoxanthine + NAD+ + H2O <=> Xanthine + NADH + H+ (R01768, EC 1.17.1.4). Catalysed by xanthine dehydrogenase YagR molybdenum-binding subunit: SAMN05444156_2074; xanthine dehydrogenase YagS FAD-binding subunit: SAMN05444156_2073; xanthine dehydrogenase YagT iron-sulfur-binding subunit: SAMN05444156_2072.
7) Xanthine <=> Urate. Reaction R02103 (SAMN05444156_2074, SAMN05444156_2073, SAMN05444156_2072), as in step 1 of module M00546.

UDP-MurNAc biosynthesis, Fru-6P => UDP-MurNAc (module M00995, partly present)
1) D-Fructose 6-phosphate <=> D-Glucosamine 6-phosphate. L-Glutamine + D-Fructose 6-phosphate <=> L-Glutamate + D-Glucosamine 6-phosphate (R00768, EC 2.6.1.16). Catalysed by glutamine---fructose-6-phosphate transaminase (isomerizing): SAMN05444156_1028.
2) D-Glucosamine 6-phosphate <=> alpha-D-Glucosamine 1-phosphate. alpha-D-Glucosamine 1-phosphate <=> D-Glucosamine 6-phosphate (R02060, EC 5.4.2.10). Catalysed by phosphoglucosamine mutase: SAMN05444156_1444.
3) alpha-D-Glucosamine 1-phosphate <=> N-Acetyl-alpha-D-glucosamine 1-phosphate. Acetyl-CoA + alpha-D-Glucosamine 1-phosphate <=> CoA + N-Acetyl-alpha-D-glucosamine 1-phosphate (R05332, EC 2.3.1.157). Catalysed by glucosamine-1-phosphate N-acetyltransferase: SAMN05444156_1878.
4) N-Acetyl-alpha-D-glucosamine 1-phosphate <=> UDP-N-acetyl-alpha-D-glucosamine. Reaction R00416. No gene is listed for this step.
5) UDP-N-acetyl-alpha-D-glucosamine <=> UDP-N-acetyl-3-(1-carboxyvinyl)-D-glucosamine. Phosphoenolpyruvate + UDP-N-acetyl-alpha-D-glucosamine <=> UDP-N-acetyl-3-(1-carboxyvinyl)-D-glucosamine + Orthophosphate (R00660, EC 2.5.1.7). Catalysed by UDP-N-acetylglucosamine 1-carboxyvinyltransferase: SAMN05444156_2524.
6) UDP-N-acetyl-3-(1-carboxyvinyl)-D-glucosamine <=> UDP-N-acetylmuramate. Reaction R03191 or R03192. No gene is listed for this step.

C10-C20 isoprenoid biosynthesis, bacteria (module M00364, partly present)
1) Dimethylallyl diphosphate + Isopentenyl diphosphate <=> Geranyl diphosphate. Dimethylallyl diphosphate + Isopentenyl diphosphate <=> Diphosphate + Geranyl diphosphate (R01658, EC 2.5.1.1). Catalysed by geranylgeranyl diphosphate synthase, type I: SAMN05444156_1236; geranylgeranyl diphosphate synthase, type II: SAMN05444156_2783.
2) Geranyl diphosphate + Isopentenyl diphosphate <=> trans,trans-Farnesyl diphosphate. Geranyl diphosphate + Isopentenyl diphosphate <=> Diphosphate + trans,trans-Farnesyl diphosphate (R02003, EC 2.5.1.10). Catalysed by geranylgeranyl diphosphate synthase, type I: SAMN05444156_1236; geranylgeranyl diphosphate synthase, type II: SAMN05444156_2783.
3) trans,trans-Farnesyl diphosphate + Isopentenyl diphosphate <=> Geranylgeranyl diphosphate. trans,trans-Farnesyl diphosphate + Isopentenyl diphosphate <=> Diphosphate + Geranylgeranyl diphosphate (R02061, EC 2.5.1.29). Catalysed by geranylgeranyl diphosphate synthase, type I: SAMN05444156_1236; geranylgeranyl diphosphate synthase, type II: SAMN05444156_2783.

CMP-KDO biosynthesis, ribulose-5P => CMP-KDO (module M00063, partly present)
1) D-Ribulose 5-phosphate <=> D-Arabinose 5-phosphate. D-Arabinose 5-phosphate <=> D-Ribulose 5-phosphate (R01530, EC 5.3.1.13). Catalysed by arabinose-5-phosphate isomerase: SAMN05444156_1467.
2) D-Arabinose 5-phosphate <=> 3-Deoxy-D-manno-octulosonate 8-phosphate. 3-Deoxy-D-manno-octulosonate 8-phosphate + Orthophosphate <=> Phosphoenolpyruvate + D-Arabinose 5-phosphate + H2O (R03254, EC 2.5.1.55). Catalysed by 2-dehydro-3-deoxyphosphooctonate aldolase (KDO 8-P synthase): SAMN05444156_1894.
3) 3-Deoxy-D-manno-octulosonate 8-phosphate <=> 3-Deoxy-D-manno-octulosonate. Reaction R03350. No gene is listed for this step.
4) 3-Deoxy-D-manno-octulosonate <=> CMP-3-deoxy-D-manno-octulosonate. CTP + 3-Deoxy-D-manno-octulosonate <=> Diphosphate + CMP-3-deoxy-D-manno-octulosonate (R03351, EC 2.7.7.38). Catalysed by 3-deoxy-manno-octulosonate cytidylyltransferase (CMP-KDO synthetase): SAMN05444156_1892.

C1-unit interconversion, prokaryotes (module M00140, partly present)
1) Tetrahydrofolate <=> 5,10-Methylenetetrahydrofolate. 5,10-Methylenetetrahydrofolate + Glycine + H2O <=> Tetrahydrofolate + L-Serine (R00945, EC 2.1.2.1). Catalysed by glycine hydroxymethyltransferase: SAMN05444156_1647.
2) 5,10-Methylenetetrahydrofolate <=> 5,10-Methenyltetrahydrofolate. 5,10-Methylenetetrahydrofolate + NADP+ <=> 5,10-Methenyltetrahydrofolate + NADPH (R01220, EC 1.5.1.5). Catalysed by methylenetetrahydrofolate dehydrogenase (NADP+) / methenyltetrahydrofolate cyclohydrolase: SAMN05444156_1828.
3) 5,10-Methenyltetrahydrofolate <=> 10-Formyltetrahydrofolate. 5,10-Methenyltetrahydrofolate + H2O <=> 10-Formyltetrahydrofolate + H+ (R01655, EC 3.5.4.9). Catalysed by methylenetetrahydrofolate dehydrogenase (NADP+) / methenyltetrahydrofolate cyclohydrolase: SAMN05444156_1828.
4) 10-Formyltetrahydrofolate <=> Tetrahydrofolate. Reaction R00943. No gene is listed for this step.

Coenzyme A biosynthesis, pantothenate => CoA (module M00120, partly present)
1) Pantothenate <=> D-4'-Phosphopantothenate. ATP + Pantothenate <=> ADP + D-4'-Phosphopantothenate (R03018, EC 2.7.1.33). Catalysed by type III pantothenate kinase: SAMN05444156_1364.
2) D-4'-Phosphopantothenate <=> (R)-4'-Phosphopantothenoyl-L-cysteine. Reaction R04230 or R04231. No gene is listed for this step.
3) (R)-4'-Phosphopantothenoyl-L-cysteine <=> Pantetheine 4'-phosphate. Reaction R03269. No gene is listed for this step.
4) Pantetheine 4'-phosphate <=> Dephospho-CoA. ATP + Pantetheine 4'-phosphate <=> Diphosphate + Dephospho-CoA (R03035, EC 2.7.7.3). Catalysed by pantetheine-phosphate adenylyltransferase: SAMN05444156_2525.
5) Dephospho-CoA <=> CoA. ATP + Dephospho-CoA <=> ADP + CoA (R00130, EC 2.7.1.24). Catalysed by dephospho-CoA kinase: SAMN05444156_1899.

Biotin biosynthesis, pimeloyl-ACP/CoA => biotin (module M00123, partly present)
1) Pimeloyl-[acyl-carrier protein] <=> 8-Amino-7-oxononanoate. Reaction R10124. No gene is listed for this step.
2) New starting compound: Pimeloyl-CoA <=> 8-Amino-7-oxononanoate. Reaction R03210. No gene is listed for this step.
3) 8-Amino-7-oxononanoate <=> 7,8-Diaminononanoate. S-Adenosyl-L-methionine + 8-Amino-7-oxononanoate <=> S-Adenosyl-4-methylthio-2-oxobutanoate + 7,8-Diaminononanoate (R03231, EC 2.6.1.62). Catalysed by adenosylmethionine---8-amino-7-oxononanoate aminotransferase: SAMN05444156_0074.
4) 7,8-Diaminononanoate <=> Dethiobiotin. ATP + 7,8-Diaminononanoate + CO2 <=> ADP + Orthophosphate + Dethiobiotin (R03182, EC 6.3.3.3). Catalysed by dethiobiotin synthetase: SAMN05444156_1934.
5) Dethiobiotin <=> Biotin. Dethiobiotin + Sulfur donor + 2 S-Adenosyl-L-methionine + 2 e- + 2 H+ <=> Biotin + 2 L-Methionine + 2 5'-Deoxyadenosine (R01078, EC 2.8.1.6). Catalysed by biotin synthase: SAMN05444156_1240, SAMN05444156_1675.

Isoleucine biosynthesis, pyruvate => 2-oxobutanoate (module M00535, partly present)
1) Pyruvate <=> (R)-2-Methylmalate. Reaction R07399. No gene is listed for this step.
2) (R)-2-Methylmalate <=> 2-Methylmaleate. (R)-2-Methylmalate <=> 2-Methylmaleate + H2O (R03896, EC 4.2.1.35). Catalysed by 3-isopropylmalate/(R)-2-methylmalate dehydratase large subunit: SAMN05444156_1495; 3-isopropylmalate/(R)-2-methylmalate dehydratase small subunit: SAMN05444156_2768.
3) 2-Methylmaleate <=> D-erythro-3-Methylmalate. 2-Methylmaleate + H2O <=> D-erythro-3-Methylmalate (R03898, EC 4.2.1.35). Catalysed by 3-isopropylmalate/(R)-2-methylmalate dehydratase large subunit: SAMN05444156_1495; 3-isopropylmalate/(R)-2-methylmalate dehydratase small subunit: SAMN05444156_2768.
4) D-erythro-3-Methylmalate <=> 2-Oxobutanoate. 2-Oxobutanoate + CO2 + NADH + H+ <=> D-erythro-3-Methylmalate + NAD+ (R00994, EC 1.1.1.85). Catalysed by 3-isopropylmalate dehydrogenase: SAMN05444156_2767.

Lipoic acid biosynthesis, plants and bacteria, octanoyl-ACP => dihydrolipoyl-E2/H (module M00881, partly present)
1) Octanoyl-[acp] <=> [Lipoyl-carrier protein E2]-N6-octanoyl-L-lysine. Reaction R12427. No gene is listed for this step.
2) [Lipoyl-carrier protein E2]-N6-octanoyl-L-lysine <=> Enzyme N6-(dihydrolipoyl)lysine. [Lipoyl-carrier protein E2]-N6-octanoyl-L-lysine + [Fe-S] cluster scaffold protein carrying a [4Fe-4S]2+ cluster + 2 S-Adenosyl-L-methionine + 2 Reduced [2Fe-2S] ferredoxin + 8 H+ <=> Enzyme N6-(dihydrolipoyl)lysine + [Fe-S] cluster scaffold protein + 2 Hydrogen sulfide + 4 Fe2+ + 2 L-Methionine + 2 5'-Deoxyadenosine + 2 Oxidized [2Fe-2S] ferredoxin (R12423, EC 2.8.1.8). Catalysed by lipoyl synthase: SAMN05444156_2004.
3) From the substrate of step 1: Octanoyl-[acp] <=> [Glycine cleavage system H]-N6-octanoyl-L-lysine. Octanoyl-[acp] + Glycine cleavage system H <=> [Glycine cleavage system H]-N6-octanoyl-L-lysine + Acyl-carrier protein (R12428, EC 2.3.1.181). Catalysed by lipoyl(octanoyl) transferase: SAMN05444156_0265.
4) [Glycine cleavage system H]-N6-octanoyl-L-lysine <=> Dihydrolipoylprotein. [Glycine cleavage system H]-N6-octanoyl-L-lysine + [Fe-S] cluster scaffold protein carrying a [4Fe-4S]2+ cluster + 2 S-Adenosyl-L-methionine + 2 Reduced [2Fe-2S] ferredoxin + 8 H+ <=> Dihydrolipoylprotein + [Fe-S] cluster scaffold protein + 2 Hydrogen sulfide + 4 Fe2+ + 2 L-Methionine + 2 5'-Deoxyadenosine + 2 Oxidized [2Fe-2S] ferredoxin (R12424, EC 2.8.1.8). Catalysed by lipoyl synthase: SAMN05444156_2004.

Proline metabolism (module M00972, partly present)
1) L-Ornithine <=> L-Glutamate 5-semialdehyde. L-Ornithine + 2-Oxoglutarate <=> L-Glutamate 5-semialdehyde + L-Glutamate (R00667, EC 2.6.1.13). Catalysed by ornithine--oxo-acid transaminase: SAMN05444156_2602.
2) L-Glutamate 5-semialdehyde <=> (S)-1-Pyrroline-5-carboxylate. L-Glutamate 5-semialdehyde <=> (S)-1-Pyrroline-5-carboxylate + H2O (R03314). Non-enzymatic.
3) (S)-1-Pyrroline-5-carboxylate <=> L-Proline. L-Proline + NAD+ <=> (S)-1-Pyrroline-5-carboxylate + NADH + H+ (R01248, EC 1.5.1.2). Catalysed by pyrroline-5-carboxylate reductase: SAMN05444156_2549. Alternatively: Reaction R01251 (SAMN05444156_2549), as in step 4 of module M00015.
4) L-Proline <=> (S)-1-Pyrroline-5-carboxylate. Reaction R01253. No gene is listed for this step.

Thiamine salvage pathway, HMP/HET => TMP (module M00899, partly present)
1) 5-(2-Hydroxyethyl)-4-methylthiazole <=> 4-Methyl-5-(2-phosphooxyethyl)thiazole. Reaction R04448. No gene is listed for this step.
2) New starting compound: 4-Amino-5-hydroxymethyl-2-methylpyrimidine <=> 4-Amino-2-methyl-5-(phosphooxymethyl)pyrimidine. ATP + 4-Amino-5-hydroxymethyl-2-methylpyrimidine <=> ADP + 4-Amino-2-methyl-5-(phosphooxymethyl)pyrimidine (R03471, EC 2.7.1.49). Catalysed by hydroxymethylpyrimidine/phosphomethylpyrimidine kinase: SAMN05444156_0204.
3) 4-Amino-2-methyl-5-(phosphooxymethyl)pyrimidine <=> 4-Amino-5-hydroxymethyl-2-methylpyrimidine diphosphate. Reaction R04509 (SAMN05444156_0204), as in step 7 of module M00127.
4) 4-Amino-5-hydroxymethyl-2-methylpyrimidine diphosphate + 4-Methyl-5-(2-phosphooxyethyl)thiazole <=> Thiamin monophosphate. 4-Amino-5-hydroxymethyl-2-methylpyrimidine diphosphate + 4-Methyl-5-(2-phosphooxyethyl)thiazole <=> Diphosphate + Thiamin monophosphate (R03223, EC 2.5.1.3). Catalysed by thiamine-phosphate pyrophosphorylase: SAMN05444156_2416.

GDP-D-Rha4N biosynthesis, Fru-6P => GDP-D-Rha4N (module M01006, partly present)
1) D-Fructose 6-phosphate <=> D-Mannose 6-phosphate. D-Mannose 6-phosphate <=> D-Fructose 6-phosphate (R00772, EC 5.3.1.8). Catalysed by mannose-6-phosphate isomerase: SAMN05444156_1748.
2) D-Mannose 6-phosphate <=> D-Mannose 1-phosphate. Reaction R01818. No gene is listed for this step.
3) D-Mannose 1-phosphate <=> GDP-mannose. GTP + D-Mannose 1-phosphate <=> Diphosphate + GDP-mannose (R00885, EC 2.7.7.13). Catalysed by mannose-1-phosphate guanylyltransferase: SAMN05444156_0752.
4) GDP-mannose <=> GDP-4-dehydro-6-deoxy-D-mannose. Reaction R00888 (SAMN05444156_0394, SAMN05444156_0395), as in step 1 of module M01016.
5) GDP-4-dehydro-6-deoxy-D-mannose <=> GDP-4-amino-4,6-dideoxy-alpha-D-mannose. Reaction R10460. No gene is listed for this step.

Methionine degradation (module M00035, partly present)
1) L-Methionine <=> S-Adenosyl-L-methionine. Orthophosphate + Diphosphate + S-Adenosyl-L-methionine <=> ATP + L-Methionine + H2O (R00177, EC 2.5.1.6). Catalysed by S-adenosylmethionine synthetase: SAMN05444156_2786.
2) S-Adenosyl-L-methionine <=> S-Adenosyl-L-homocysteine. Reaction R04858. No gene is listed for this step.
3) S-Adenosyl-L-homocysteine <=> L-Homocysteine. S-Adenosyl-L-homocysteine + H2O <=> Adenosine + L-Homocysteine (R00192, EC 3.13.2.1). Catalysed by adenosylhomocysteinase: SAMN05444156_2785.
4) L-Serine + L-Homocysteine <=> L-Cystathionine. Reaction R01290. No gene is listed for this step.

Tyrosine biosynthesis, chorismate => arogenate => tyrosine (module M00040, partly present)
1) Chorismate <=> Prephenate (R01715, EC 5.4.99.5). Catalysed by chorismate mutase / prephenate dehydratase: SAMN05444156_1889.
2) Prephenate <=> L-Arogenate. Reaction R01731. No gene is listed for this step.
3) L-Arogenate <=> L-Tyrosine. L-Arogenate + NAD+ <=> L-Tyrosine + CO2 + NADH + H+ (R00732, EC 1.3.1.43). Catalysed by cyclohexadieny/prephenate dehydrogenase: SAMN05444156_2236.

Glycogen degradation, glycogen => glucose-6P (module M00855, partly present)
1) Starch <=> D-Glucose 1-phosphate. Starch + Orthophosphate <=> Amylose + D-Glucose 1-phosphate (R02111, EC 2.4.1.1). Catalysed by glycogen phosphorylase: SAMN05444156_2276, SAMN05444156_2494; 4-alpha-glucanotransferase: SAMN05444156_1689, SAMN05444156_1992; 4-alpha-glucanotransferase: SAMN05444156_2249.
2) D-Glucose 1-phosphate <=> D-Glucose 6-phosphate (R08639, EC 5.4.2.2). Catalysed by phosphoglucomutase: SAMN05444156_0555, SAMN05444156_2493.

dTDP-L-Rha biosynthesis, Glc-1P => dTDP-L-Rha (module M00793, partly present)
1) D-Glucose 1-phosphate <=> dTDP-glucose. dTTP + D-Glucose 1-phosphate <=> Diphosphate + dTDP-glucose (R02328, EC 2.7.7.24). Catalysed by glucose-1-phosphate thymidylyltransferase: SAMN05444156_0062, SAMN05444156_0385.
2) dTDP-glucose <=> dTDP-4-oxo-6-deoxy-D-glucose. dTDP-glucose <=> dTDP-4-oxo-6-deoxy-D-glucose + H2O (R06513, EC 4.2.1.46). Catalysed by dTDP-glucose 4,6-dehydratase: SAMN05444156_0386, SAMN05444156_0976, SAMN05444156_1931.
3) dTDP-4-oxo-6-deoxy-D-glucose <=> dTDP-4-dehydro-beta-L-rhamnose. Reaction R06514. No gene is listed for this step.
4) dTDP-4-dehydro-beta-L-rhamnose <=> dTDP-L-rhamnose. Reaction R02777. No gene is listed for this step.

Zeaxanthin biosynthesis, lycopene => beta-carotene => zeaxanthin (module M01045, partly present)
1) Lycopene <=> gamma-Carotene (R05341, EC 5.5.1.19). Catalysed by lycopene beta-cyclase: SAMN05444156_2789.
2) gamma-Carotene <=> beta-Carotene (R03824, EC 5.5.1.19). Catalysed by lycopene beta-cyclase: SAMN05444156_2789.
3) beta-Carotene => beta-Cryptoxanthin. Reaction R07558. No gene is listed for this step.
4) beta-Cryptoxanthin => Zeaxanthin. Reaction R07559. No gene is listed for this step.

Further reactions
* 3-Oxohexanoyl-CoA <=> Butanoyl-CoA + Acetyl-CoA. Acetyl-CoA + Butanoyl-CoA <=> CoA + 3-Oxohexanoyl-CoA (R01177, EC 2.3.1.9). Catalysed by acetyl-CoA C-acetyltransferase: SAMN05444156_3130.
* Acetoacetyl-CoA <=> Acetyl-CoA. 2 Acetyl-CoA <=> CoA + Acetoacetyl-CoA (R00238, EC 2.3.1.9). Catalysed by acetyl-CoA C-acetyltransferase: SAMN05444156_3130.
* Phosphoenolpyruvate <=> Oxaloacetate. Orthophosphate + Oxaloacetate <=> H2O + Phosphoenolpyruvate + CO2 (R00345, EC 4.1.1.31). Catalysed by phosphoenolpyruvate carboxylase: SAMN05444156_1441.
* 2-Oxoglutarate <=> L-Glutamate. L-Glutamate + NADP+ + H2O <=> 2-Oxoglutarate + Ammonia + NADPH + H+ (R00248, EC 1.4.1.3). Catalysed by glutamate dehydrogenase (NAD(P)+): SAMN05444156_0263.
* D-Erythrose 4-phosphate + Glycerone phosphate <=> Sedoheptulose 1,7-bisphosphate. Sedoheptulose 1,7-bisphosphate <=> Glycerone phosphate + D-Erythrose 4-phosphate (R01829, EC 4.1.2.13). Catalysed by fructose-bisphosphate aldolase, class I: SAMN05444156_2498; fructose-bisphosphate aldolase, class II: SAMN05444156_1475.
* 5'-Methylthioadenosine <=> 5-Methylthio-D-ribose. 5'-Methylthioadenosine + H2O <=> Adenine + 5-Methylthio-D-ribose (R01401, EC 3.2.2.9). Catalysed by adenosylhomocysteine nucleosidase: SAMN05444156_2526.
* 5'-Methylthioadenosine <=> S-Methyl-5-thio-D-ribose 1-phosphate. 5'-Methylthioadenosine + Orthophosphate <=> Adenine + S-Methyl-5-thio-D-ribose 1-phosphate (R01402, EC 2.4.2.28). Catalysed by purine-nucleoside/S-methyl-5'-thioadenosine phosphorylase / adenosine deaminase: SAMN05444156_2254.
* Uroporphyrinogen III <=> Precorrin 2. 2 S-Adenosyl-L-methionine + Uroporphyrinogen III <=> 2 S-Adenosyl-L-homocysteine + Precorrin 2 (R03194, EC 2.1.1.107). Catalysed by uroporphyrinogen III methyltransferase / synthase: SAMN05444156_1106.
* Sirohydrochlorin <=> Cobalt-sirohydrochlorin. Sirohydrochlorin + Cobalt ion <=> Cobalt-sirohydrochlorin + 2 H+ (R05807, EC 4.99.1.3). Catalysed by sirohydrochlorin cobaltochelatase: SAMN05444156_1472.
* trans-Anhydromevalonate 5-phosphate <=> Isopentenyl phosphate. trans-Anhydromevalonate 5-phosphate <=> Isopentenyl phosphate + CO2 (R12895, EC 4.1.1.126). Catalysed by flavin prenyltransferase: SAMN05444156_3062.
* 5-Aminopentanoate <=> 5-Oxopentanoate. 5-Aminopentanoate + 2-Oxoglutarate <=> 5-Oxopentanoate + L-Glutamate (R02274, EC 2.6.1.48). Catalysed by 4-aminobutyrate aminotransferase / (S)-3-amino-2-methylpropionate transaminase / 5-aminovalerate transaminase: SAMN05444156_1317.
* (S)-2-Hydroxyglutarate <=> 2-Oxoglutarate. (S)-2-Hydroxyglutarate + Quinone <=> 2-Oxoglutarate + Hydroquinone (R12217, EC 1.1.5.13). Catalysed by (S)-2-hydroxyglutarate dehydrogenase: SAMN05444156_2648.
* Hydroxypyruvate <=> D-Glycerate. D-Glycerate + NAD+ <=> Hydroxypyruvate + NADH + H+ (R01388, EC 1.1.1.81). Catalysed by glyoxylate/hydroxypyruvate/2-ketogluconate reductase: SAMN05444156_1562.
* D-Glycerate <=> 2-Phospho-D-glycerate. D-Glycerate + ATP <=> 2-Phospho-D-glycerate + ADP (R08572, EC 2.7.1.165). Catalysed by glycerate 2-kinase: SAMN05444156_0324.
* Glycolate + Oxygen <=> Glyoxylate + Hydrogen peroxide (R00475, EC 1.1.3.15). Catalysed by glycolate dehydrogenase FAD-linked subunit: SAMN05444156_0774, SAMN05444156_1834; glycolate dehydrogenase iron-sulfur subunit: SAMN05444156_0775.
* Hydroxypyruvate <=> D-Glycerate. D-Glycerate + NADP+ <=> Hydroxypyruvate + NADPH + H+ (R01392, EC 1.1.1.79, 1.1.1.81). Catalysed by glyoxylate/hydroxypyruvate/2-ketogluconate reductase: SAMN05444156_1562.
* Guanosine <=> alpha-D-Ribose 1-phosphate. Guanosine + Orthophosphate <=> Guanine + alpha-D-Ribose 1-phosphate (R02147, EC 2.4.2.1). Catalysed by purine-nucleoside/S-methyl-5'-thioadenosine phosphorylase / adenosine deaminase: SAMN05444156_2254.
* Demethylmenaquinol <=> Menaquinol. Demethylmenaquinol + S-Adenosyl-L-methionine <=> Menaquinol + S-Adenosyl-L-homocysteine (R09736, EC 2.1.1.163). Catalysed by demethylmenaquinone methyltransferase / 2-methoxy-6-polyprenyl-1,4-benzoquinol methylase: SAMN05444156_0523.
* 4-Hydroxybenzoate + all-trans-Polyprenyl diphosphate <=> 4-Hydroxy-3-polyprenylbenzoate. all-trans-Polyprenyl diphosphate + 4-Hydroxybenzoate <=> 4-Hydroxy-3-polyprenylbenzoate + Diphosphate (R05000, EC 2.5.1.39). Catalysed by 4-hydroxybenzoate polyprenyltransferase: SAMN05444156_3073.
* 4-Hydroxy-3-polyprenylbenzoate <=> 2-Polyprenylphenol. 2-Polyprenylphenol + CO2 <=> 4-Hydroxy-3-polyprenylbenzoate (R04985, EC 4.1.1.98). Catalysed by 4-hydroxy-3-polyprenylbenzoate decarboxylase: SAMN05444156_1911; flavin prenyltransferase: SAMN05444156_3062.
* 2-Methoxy-6-all-trans-polyprenyl-1,4-benzoquinol <=> 5-Methoxy-2-methyl-3-(all-trans-polyprenyl)benzene-1,4-diol. S-Adenosyl-L-methionine + 2-Methoxy-6-all-trans-polyprenyl-1,4-benzoquinol <=> S-Adenosyl-L-homocysteine + 5-Methoxy-2-methyl-3-(all-trans-polyprenyl)benzene-1,4-diol (R09737, EC 2.1.1.201). Catalysed by demethylmenaquinone methyltransferase / 2-methoxy-6-polyprenyl-1,4-benzoquinol methylase: SAMN05444156_0523.
* D-Xylulose <=> D-Xylulose 5-phosphate. ATP + D-Xylulose <=> ADP + D-Xylulose 5-phosphate (R01639, EC 2.7.1.17). Catalysed by xylulokinase: SAMN05444156_0934, SAMN05444156_1269.
* Cob(II)yrinate a,c diamide <=> Adenosyl cobyrinate a,c diamide. 2 ATP + 2 Cob(II)yrinate a,c diamide + [Reduced NADPH---hemoprotein reductase] <=> 2 Triphosphate + 2 Adenosyl cobyrinate a,c diamide + [Oxidized NADPH---hemoprotein reductase] (R12184, EC 2.5.1.17). Catalysed by cob(I)alamin adenosyltransferase: SAMN05444156_1810.
* Fe-coproporphyrin III <=> Heme. Fe-coproporphyrin III + 2 Hydrogen peroxide <=> Heme + 2 CO2 + 4 H2O (R11522, EC 1.3.98.5). Catalysed by hydrogen peroxide-dependent heme synthase: SAMN05444156_1993.
* L-Leucine <=> 4-Methyl-2-oxopentanoate. L-Leucine + 2-Oxoglutarate <=> 4-Methyl-2-oxopentanoate + L-Glutamate (R01090, EC 2.6.1.42). Catalysed by branched-chain amino acid aminotransferase: SAMN05444156_2815.
* Oxaloacetate <=> L-Aspartate. L-Aspartate + 2-Oxoglutarate <=> Oxaloacetate + L-Glutamate (R00355, EC 2.6.1.1). Catalysed by aspartate aminotransferase: SAMN05444156_1906.
* Anthraniloyl-CoA <=> 2-Methylquinolin-4-ol. Anthraniloyl-CoA + 2 Malonyl-CoA <=> 2-Methylquinolin-4-ol + 3 CO2 + 3 CoA (R12049, EC 2.3.1.-). Catalysed by acyl carrier protein: SAMN05444156_1672, SAMN05444156_2519.
* Indoleglycerol phosphate <=> Indole. Indoleglycerol phosphate <=> Indole + D-Glyceraldehyde 3-phosphate (R02340, EC 4.2.1.20). Catalysed by tryptophan synthase alpha chain: SAMN05444156_1366; tryptophan synthase beta chain: SAMN05444156_2257.
* Acetate <=> Acetyl-CoA. ATP + Acetate + CoA <=> AMP + Diphosphate + Acetyl-CoA (R00235, EC 6.2.1.1). Catalysed by acetyl-CoA synthetase: SAMN05444156_0527.
* 5,10-Methylenetetrahydrofolate <=> 5-Methyltetrahydrofolate. 5-Methyltetrahydrofolate + NAD+ <=> 5,10-Methylenetetrahydrofolate + NADH + H+ (R07168, EC 1.5.1.54). Catalysed by methionine synthase / methylenetetrahydrofolate reductase (NADH): SAMN05444156_1094.
* Thiamin monophosphate <=> Thiamine. Thiamin monophosphate + H2O <=> Thiamine + Orthophosphate (R02135, EC 3.1.3.1). Catalysed by alkaline phosphatase: SAMN05444156_0798.
* Starch <=> Maltodextrin. Starch + n H2O <=> (n+1) Maltodextrin (R11261, EC 3.2.1.68). Catalysed by isoamylase: SAMN05444156_1688, SAMN05444156_2495.
* S-Adenosyl-L-homocysteine <=> S-Ribosyl-L-homocysteine. S-Adenosyl-L-homocysteine + H2O <=> S-Ribosyl-L-homocysteine + Adenine (R00194, EC 3.2.2.9). Catalysed by adenosylhomocysteine nucleosidase: SAMN05444156_2526.
* 7,8-Dihydroneopterin 3'-triphosphate <=> 6-Pyruvoyltetrahydropterin. 7,8-Dihydroneopterin 3'-triphosphate <=> 6-Pyruvoyltetrahydropterin + Triphosphate (R04286, EC 4.2.3.12). Catalysed by 6-pyruvoyltetrahydropterin/6-carboxytetrahydropterin synthase: SAMN05444156_2780.
* Ammonia <=> L-Glutamine. ATP + L-Glutamate + Ammonia <=> ADP + Orthophosphate + L-Glutamine (R00253, EC 6.3.1.2). Catalysed by glutamine synthetase: SAMN05444156_1053.
* (2R)-O-Phospho-3-sulfolactate <=> (2R)-3-Sulfolactate. (2R)-O-Phospho-3-sulfolactate + H2O <=> (2R)-3-Sulfolactate + Orthophosphate (R05789, EC 3.1.3.71). Catalysed by 2-phosphosulfolactate phosphatase: SAMN05444156_1141.
* (2R)-3-Sulfolactate <=> 3-Sulfopyruvate. (2R)-3-Sulfolactate + NAD+ <=> 3-Sulfopyruvate + NADH + H+ (R07136, EC 1.1.1.37). Catalysed by malate dehydrogenase: SAMN05444156_1398.
* D-Glucuronate <=> D-Fructuronate (R01482, EC 5.3.1.12). Catalysed by glucuronate isomerase: SAMN05444156_0409.
* L-Tyrosine <=> 3-(4-Hydroxyphenyl)pyruvate. L-Tyrosine + 2-Oxoglutarate <=> 3-(4-Hydroxyphenyl)pyruvate + L-Glutamate (R00734, EC 2.6.1.1, 2.6.1.9). Catalysed by aspartate aminotransferase: SAMN05444156_1906; histidinol-phosphate aminotransferase: SAMN05444156_2237.
* Palmitoyl-CoA <=> 3-Dehydrosphinganine. Palmitoyl-CoA + L-Serine <=> 3-Dehydrosphinganine + CoA + CO2 (R01281, EC 2.3.1.50). Catalysed by serine palmitoyltransferase: SAMN05444156_2757.
* D-Galacturonate <=> D-Tagaturonate (R01983, EC 5.3.1.12). Catalysed by glucuronate isomerase: SAMN05444156_0409.
* Acetoacetate <=> (R)-3-Hydroxybutanoate. (R)-3-Hydroxybutanoate + NAD+ <=> Acetoacetate + NADH + H+ (R01361, EC 1.1.1.30). Catalysed by 3-hydroxybutyrate dehydrogenase: SAMN05444156_3131.
* 8-Amino-7-(carboxyamino)nonanoate <=> Dethiobiotin. 8-Amino-7-(carboxyamino)nonanoate + ATP <=> Dethiobiotin + ADP + Orthophosphate (R12934, EC 6.3.3.3). Catalysed by dethiobiotin synthetase: SAMN05444156_1934.
* CDP-3,6-dideoxy-D-glucose <=> CDP-3,6-dideoxy-D-mannose (R04266, EC 5.1.3.10). Catalysed by CDP-paratose 2-epimerase: SAMN05444156_0104.
* 1D-myo-Inositol 3-phosphate <=> myo-Inositol. 1D-myo-Inositol 3-phosphate + H2O <=> myo-Inositol + Orthophosphate (R01187, EC 3.1.3.25). Catalysed by myo-inositol-1(or 4)-monophosphatase: SAMN05444156_1852.
* L-Arginine <=> Agmatine. L-Arginine <=> Agmatine + CO2 (R00566, EC 4.1.1.19). Catalysed by arginine decarboxylase: SAMN05444156_2660.
* 1-Acyl-sn-glycerol 3-phosphate <=> Phosphatidate. Phosphatidate + CoA <=> 1-Acyl-sn-glycerol 3-phosphate + Acyl-CoA (R02241, EC 2.3.1.51). Catalysed by 1-acyl-sn-glycerol-3-phosphate acyltransferase: SAMN05444156_1197, SAMN05444156_2234, SAMN05444156_2879.
* 3-Phospho-D-glycerate <=> 3-Phosphonooxypyruvate. 3-Phospho-D-glycerate + NAD+ <=> 3-Phosphonooxypyruvate + NADH + H+ (R01513, EC 1.1.1.95). Catalysed by D-3-phosphoglycerate dehydrogenase / 2-oxoglutarate reductase: SAMN05444156_1266, SAMN05444156_2420.
* Prephenate <=> Phenylpyruvate. Prephenate <=> Phenylpyruvate + H2O + CO2 (R01373, EC 4.2.1.51). Catalysed by chorismate mutase / prephenate dehydratase: SAMN05444156_1889.
* Phenylpyruvate <=> L-Phenylalanine. L-Phenylalanine + 2-Oxoglutarate <=> Phenylpyruvate + L-Glutamate (R00694, EC 2.6.1.1, 2.6.1.9). Catalysed by aspartate aminotransferase: SAMN05444156_1906; histidinol-phosphate aminotransferase: SAMN05444156_2237.
* Prephenate <=> 3-(4-Hydroxyphenyl)pyruvate. Prephenate + NAD+ <=> 3-(4-Hydroxyphenyl)pyruvate + CO2 + NADH + H+ (R01728, EC 1.3.1.12). Catalysed by cyclohexadieny/prephenate dehydrogenase: SAMN05444156_2236.
* 4-Aminobutanoate <=> Succinate semialdehyde. 4-Aminobutanoate + 2-Oxoglutarate <=> Succinate semialdehyde + L-Glutamate (R01648, EC 2.6.1.19). Catalysed by 4-aminobutyrate aminotransferase / (S)-3-amino-2-methylpropionate transaminase / 5-aminovalerate transaminase: SAMN05444156_1317.
* alpha-D-Glucose 6-phosphate <=> D-Glucose 1-phosphate. D-Glucose 1-phosphate <=> alpha-D-Glucose 6-phosphate (R00959, EC 5.4.2.2). Catalysed by phosphoglucomutase: SAMN05444156_0555, SAMN05444156_2493.
* Digalacturonate <=> D-Galacturonate. Digalacturonate + H2O <=> 2 D-Galacturonate (R07413, EC 3.2.1.67). Catalysed by galacturan 1,4-alpha-galacturonidase: SAMN05444156_3123.
* L-Arogenate <=> L-Phenylalanine. L-Arogenate <=> L-Phenylalanine + H2O + CO2 (R00691, EC 4.2.1.51). Catalysed by chorismate mutase / prephenate dehydratase: SAMN05444156_1889.
* Nitrite <=> Ammonia. Ammonia + 2 H2O + 6 Oxidized ferredoxin <=> Nitrite + 6 Reduced ferredoxin + 6 H+ (R00790, EC 1.7.7.1). Catalysed by ferredoxin-nitrite reductase: SAMN05444156_0090, SAMN05444156_1033.
* Hexadecanoic acid <=> Palmitoyl-CoA. ATP + Hexadecanoic acid + CoA <=> AMP + Palmitoyl-CoA + Diphosphate (R01280, EC 6.2.1.3). Catalysed by long-chain-fatty-acid---CoA ligase: SAMN05444156_1681.
* D-Ribose 5-phosphate <=> 5-Phospho-alpha-D-ribose 1-diphosphate. ATP + D-Ribose 5-phosphate <=> AMP + 5-Phospho-alpha-D-ribose 1-diphosphate (R01049, EC 2.7.6.1). Catalysed by ribose-phosphate pyrophosphokinase: SAMN05444156_0237.
